2-Oxocarboxylic acid metabolism - Rickettsia prowazekii Dachau
KEGG pathway rpz01210
Organism: Rickettsia prowazekii Dachau (Prokaryotes > Bacteria > Alphaproteobacteria > Rickettsia)
Genes are placed on KEGG's reference pathway by orthology. The organism may not use every step.
Class: Pathway map

## Citrate cycle, first carbon oxidation, oxaloacetate => 2-oxoglutarate (module M00010, partly present)
1. Oxaloacetate + Acetyl-CoA => Citrate. Citrate + CoA <=> Acetyl-CoA + H2O + Oxaloacetate (R00351, EC 2.3.3.1). Catalysed by citrate synthase: gltA (MA3_04125).
2. Citrate => Isocitrate. Citrate <=> cis-Aconitate + H2O (R01325, EC 4.2.1.3). Catalysed by aconitate hydratase A / 2-methylisocitrate dehydratase: MA3_03910. Then: Isocitrate <=> cis-Aconitate + H2O (R01900, EC 4.2.1.3). Catalysed by aconitate hydratase A / 2-methylisocitrate dehydratase: MA3_03910. Alternatively: Citrate <=> Isocitrate (R01324, EC 4.2.1.3). Catalysed by aconitate hydratase A / 2-methylisocitrate dehydratase: MA3_03910.
3. Isocitrate => 2-Oxoglutarate. Reaction R01899 then R00268 or R00267 or R00709. No gene is listed for this step.

## Further reactions
3-Methyl-2-oxobutanoic acid <=> L-Valine. L-Valine + 2-Oxoglutarate <=> 3-Methyl-2-oxobutanoic acid + L-Glutamate (R01214, EC 2.6.1.42). Catalysed by branched-chain amino acid aminotransferase: MA3_02105.
(S)-3-Methyl-2-oxopentanoic acid <=> L-Isoleucine. L-Isoleucine + 2-Oxoglutarate <=> (S)-3-Methyl-2-oxopentanoic acid + L-Glutamate (R02199, EC 2.6.1.42). Catalysed by branched-chain amino acid aminotransferase: MA3_02105.
L-Aspartate => 4-Phospho-L-aspartate. ATP + L-Aspartate <=> ADP + 4-Phospho-L-aspartate (R00480, EC 2.7.2.4). Catalysed by aspartate kinase: MA3_03685.
4-Phospho-L-aspartate => L-Aspartate 4-semialdehyde. L-Aspartate 4-semialdehyde + Orthophosphate + NADP+ <=> 4-Phospho-L-aspartate + NADPH + H+ (R02291, EC 1.2.1.11). Catalysed by aspartate-semialdehyde dehydrogenase: MA3_01555.
Links 2-Oxoglutarate + L-Phenylalanine and L-Glutamate + Phenylpyruvate. L-Phenylalanine + 2-Oxoglutarate <=> Phenylpyruvate + L-Glutamate (R00694, EC 2.6.1.1). Catalysed by aspartate aminotransferase: MA3_00440.
Links 2-Oxoglutarate + L-Tyrosine and L-Glutamate + 3-(4-Hydroxyphenyl)pyruvate. L-Tyrosine + 2-Oxoglutarate <=> 3-(4-Hydroxyphenyl)pyruvate + L-Glutamate (R00734, EC 2.6.1.1). Catalysed by aspartate aminotransferase: MA3_00440.
2-Oxoglutarate => Succinyl-CoA. 2-Oxoglutarate + CoA + NAD+ <=> Succinyl-CoA + CO2 + NADH + H+ (R08549, EC 1.2.1.105). Catalysed by 2-oxoglutarate dehydrogenase E1 component: sucA (MA3_00880); dihydrolipoyl dehydrogenase: MA3_02260, MA3_03940; 2-oxoglutarate dehydrogenase E2 component (dihydrolipoamide succinyltransferase): MA3_00875.
2-Oxoadipate => Glutaryl-CoA. 2-Oxoadipate + CoA + NAD+ <=> Glutaryl-CoA + CO2 + NADH + H+ (R01933, EC 1.2.1.-). Catalysed by dihydrolipoyl dehydrogenase: MA3_02260, MA3_03940; 2-oxoglutarate dehydrogenase E2 component (dihydrolipoamide succinyltransferase): MA3_00875.
Pyruvate => Acetyl-CoA. Pyruvate + CoA + NAD+ <=> Acetyl-CoA + CO2 + NADH + H+ (R00209, EC 1.2.1.104). Catalysed by pyruvate dehydrogenase E1 component subunit alpha: MA3_01280; pyruvate dehydrogenase E1 component subunit beta: MA3_01285; dihydrolipoyl dehydrogenase: MA3_02260, MA3_03940; pyruvate dehydrogenase E2 component (dihydrolipoyllysine-residue acetyltransferase): MA3_02570.
3-Methyl-2-oxobutanoic acid => 2-Methylpropanoyl-CoA. 3-Methyl-2-oxobutanoic acid + CoA + NAD+ <=> 2-Methylpropanoyl-CoA + CO2 + NADH + H+ (R01210, EC 1.2.1.25). Catalysed by dihydrolipoyl dehydrogenase: MA3_02260, MA3_03940.
2-Oxobutanoate <=> (S)-2-Aminobutanoate. (S)-2-Aminobutanoate + 2-Oxoglutarate <=> 2-Oxobutanoate + L-Glutamate (R10991, EC 2.6.1.42). Catalysed by branched-chain amino acid aminotransferase: MA3_02105.
(S)-3-Methyl-2-oxopentanoic acid => (S)-2-Methylbutanoyl-CoA. (S)-3-Methyl-2-oxopentanoic acid + CoA + NAD+ <=> (S)-2-Methylbutanoyl-CoA + CO2 + NADH + H+ (R03171, EC 1.2.1.25). Catalysed by dihydrolipoyl dehydrogenase: MA3_02260, MA3_03940.
Oxaloacetate <=> L-Aspartate. L-Aspartate + 2-Oxoglutarate <=> Oxaloacetate + L-Glutamate (R00355, EC 2.6.1.1). Catalysed by aspartate aminotransferase: MA3_00440.
4-Methyl-2-oxopentanoate <=> L-Leucine. L-Leucine + 2-Oxoglutarate <=> 4-Methyl-2-oxopentanoate + L-Glutamate (R01090, EC 2.6.1.42). Catalysed by branched-chain amino acid aminotransferase: MA3_02105.
4-Methyl-2-oxopentanoate => 3-Methylbutanoyl-CoA. 4-Methyl-2-oxopentanoate + CoA + NAD+ <=> 3-Methylbutanoyl-CoA + CO2 + NADH + H+ (R01651, EC 1.2.1.25). Catalysed by dihydrolipoyl dehydrogenase: MA3_02260, MA3_03940.
Links 2-Oxo-5-methylthiopentanoic acid and Homomethionine. 2-Oxo-5-methylthiopentanoic acid + L-Amino acid <=> Homomethionine + 2-Oxo acid (R08622, EC 2.6.1.-). Catalysed by branched-chain amino acid aminotransferase: MA3_02105.
Links 2-Oxo-6-methylthiohexanoic acid and Dihomomethionine. 2-Oxo-6-methylthiohexanoic acid + L-Amino acid <=> Dihomomethionine + 2-Oxo acid (R08626, EC 2.6.1.-). Catalysed by branched-chain amino acid aminotransferase: MA3_02105.

## Modules complete in this genome
Citrate cycle, second carbon oxidation, 2-oxoglutarate => oxaloacetate (M00011)
Pyruvate oxidation, pyruvate => acetyl-CoA (M00307)
